A KEGG organism pathway
Organism: Thermotoga sp. RQ7 (Prokaryotes > Bacteria > Thermotogota > Thermotoga)
Genes are placed on KEGG's reference pathway by orthology. The organism may not use every step.

Genes:
- TRQ7_02335: DNA polymerase III subunit epsilon [K02342; EC 2.7.7.7]
- TRQ7_02530: DNA polymerase III subunit alpha [K02337; EC 2.7.7.7]
- polC (TRQ7_01920): DNA polymerase III PolC [K03763; EC 2.7.7.7]
- TRQ7_00790: DNA polymerase III subunit gamma [K02343; EC 2.7.7.7]
- TRQ7_01245: DNA polymerase III subunits gamma and tau [K02343; EC 2.7.7.7]
- TRQ7_04030: DNA polymerase III subunit delta [K02340; EC 2.7.7.7]
- TRQ7_03585: DNA polymerase III subunit beta [K02338; EC 2.7.7.7]
- TRQ7_06100: DNA helicase [K02314; EC 5.6.2.3]
- TRQ7_06660: DNA primase [K02316; EC 2.7.7.101]
- TRQ7_01770: single-stranded DNA-binding protein [K03111]
- TRQ7_00060: ribonuclease HII [K03470; EC 3.1.26.4]
- TRQ7_05611: hypothetical protein [K02335; EC 2.7.7.7]
- ligA (TRQ7_04470): NAD-dependent DNA ligase LigA [K01972; EC 6.5.1.2]

This pathway is DNA replication - Thermotoga sp. RQ7.
KEGG pathway thr03030
Class: Genetic Information Processing > Replication and repair
